1723384.0 (lanl/friendlyNets): Pentose phosphate pathway
Organism: Fenollaria timonensis
6 reactions and 6 genes.
The model file names no subsystems; reactions are grouped by the subsystem or pathway that their identifiers have in BiGG, VMH, KEGG or MetaCyc, so a group may be only a fragment of its pathway.

reaction | equation | compartment | EC | gene rule | PMID
2-deoxy-D-ribose-5-phosphate acetaldehyde-lyase (D-glyceraldehyde-3-phosphate-forming) | deoxyribose-5-phosphate <=> Acetaldehyde + Glyceraldehyde3-phosphate | cytosol | 4.1.2.4 | WP_058260199.1 | -
sedoheptulose-7-phosphate:D-glyceraldehyde-3-phosphate glyceronetransferase | Sedoheptulose7-phosphate + Glyceraldehyde3-phosphate <=> D-fructose-6-phosphate + D-Erythrose4-phosphate | cytosol | 2.2.1.2 | WP_058260209.1 | -
Sedoheptulose-7-phosphate:D-glyceraldehyde-3-phosphate glycolaldehyde transferase | Glyceraldehyde3-phosphate + Sedoheptulose7-phosphate <=> ribose-5-phosphate + D-Xylulose5-phosphate | cytosol | 2.2.1.1 | WP_058260317.1 | -
D-ribose-5-phosphate aldose-ketose-isomerase | ribose-5-phosphate <=> D-Ribulose5-phosphate | cytosol | 5.3.1.6 | WP_058259359.1 | -
D-Ribulose-5-phosphate 3-epimerase | D-Ribulose5-phosphate <=> D-Xylulose5-phosphate | cytosol | 5.1.3.1 | WP_058260554.1 | -
ATP:D-ribose-5-phosphate diphosphotransferase | ATP + ribose-5-phosphate <=> AMP + H+ + PRPP | cytosol | 2.7.6.1 | WP_058260282.1 | -